One subsystem of NT5020 (franciscozorrilla/melanie_screen_GEMs), a genome-scale metabolic model of an organism or community that the file does not name: 24 reactions and 10 genes.
The model file names no subsystems; reactions are grouped by the subsystem or pathway that their identifiers have in BiGG, VMH, KEGG or MetaCyc, so a group may be only a fragment of its pathway.

reaction | equation | compartment | EC | gene rule | PMID
Acetyl-CoA carboxylase | Acetyl-CoA + ATP + Bicarbonate → ADP + H+ + Malonyl-CoA + Phosphate | cytosol | 6.4.1.2 | NC_014370_1_445 or NC_014371_1_485 or (NC_014371_1_485 and NC_014371_1_487) | -
Malonyl-CoA-ACP transacylase | Acyl carrier protein + Malonyl-CoA ⇌ Coenzyme A + Malonyl-[acyl-carrier protein] | cytosol | 2.3.1.86 | NC_014370_1_5 or NC_014371_1_514 | -
Fatty acid biosynthesis (n-C12:0) | Acetoacetyl-ACP + 14 H+ + 4 Malonyl-[acyl-carrier protein] + 10 Nicotinamide adenine dinucleotide phosphate - reduced → 4 Acyl carrier protein + 4 CO2 + Dodecanoyl-ACP (n-C12:0ACP) + 5 H2O + 10 Nicotinamide adenine dinucleotide phosphate | cytosol | - | NC_014370_1_4 | -
Acetyl-CoA ACP transacylase | Acyl carrier protein + Acetyl-CoA ⇌ Acetyl-ACP + Coenzyme A | cytosol | 2.3.1.86 | NC_014370_1_1204 or NC_014370_1_4 or NC_014370_1_5 or (NC_014370_1_1204 and NC_014370_1_5) | -
Beta-ketoacyl-ACP synthase | Acetyl-ACP + H+ + Malonyl-[acyl-carrier protein] → Acyl carrier protein + Acetoacetyl-ACP + CO2 | cytosol | 2.3.1.86 | NC_014370_1_1204 or NC_014370_1_4 | -
Fatty acid biosynthesis (n-C14:0) | Acetoacetyl-ACP + 17 H+ + 5 Malonyl-[acyl-carrier protein] + 12 Nicotinamide adenine dinucleotide phosphate - reduced → 5 Acyl carrier protein + 5 CO2 + 6 H2O + Myristoyl-ACP (n-C14:0ACP) + 12 Nicotinamide adenine dinucleotide phosphate | cytosol | - | NC_014370_1_4 | -
Fatty acid biosynthesis (n-C16:0) | Acetoacetyl-ACP + 20 H+ + 6 Malonyl-[acyl-carrier protein] + 14 Nicotinamide adenine dinucleotide phosphate - reduced → 6 Acyl carrier protein + 6 CO2 + 7 H2O + 14 Nicotinamide adenine dinucleotide phosphate + Palmitoyl-ACP (n-C16:0ACP) | cytosol | - | NC_014370_1_4 | -
Fatty acid biosynthesis (n-C18:1) | Acetoacetyl-ACP + 22 H+ + 7 Malonyl-[acyl-carrier protein] + 15 Nicotinamide adenine dinucleotide phosphate - reduced → 7 Acyl carrier protein + 7 CO2 + 8 H2O + 15 Nicotinamide adenine dinucleotide phosphate + Cis-octadec-11-enoyl-[acyl-carrier protein] (n-C18:1) | cytosol | - | NC_014370_1_4 | -
3-hydroxy-myristoyl-ACP synthesis | Dodecanoyl-ACP (n-C12:0ACP) + 2 H+ + Malonyl-[acyl-carrier protein] + Nicotinamide adenine dinucleotide phosphate - reduced → (R)-3-Hydroxytetradecanoyl-[acyl-carrier protein] + Acyl carrier protein + CO2 + Nicotinamide adenine dinucleotide phosphate | cytosol | - | NC_014370_1_4 or (NC_014370_1_4 and NC_014371_1_339) | -
Beta-ketoacyl-ACP synthase (2) | Acetyl-CoA + H+ + Malonyl-[acyl-carrier protein] → Acetoacetyl-ACP + CO2 + Coenzyme A | cytosol | 2.3.1.180 | NC_014370_1_1204 or NC_014370_1_4 | -
Malonyl-ACP decarboxylase | H+ + Malonyl-[acyl-carrier protein] → Acetyl-ACP + CO2 | cytosol | 4.1.1.87 | NC_014370_1_1204 or NC_014370_1_4 | -
Acyl-CoA dehydrogenase (butanoyl-CoA) | Butanoyl-CoA + Flavin adenine dinucleotide oxidized ⇌ Crotonoyl-CoA + Flavin adenine dinucleotide reduced | cytosol | 1.3.99.3 | NC_014370_1_1113 | -
Acyl-CoA dehydrogenase (hexanoyl-CoA) | Flavin adenine dinucleotide oxidized + Hexanoyl-CoA (n-C6:0CoA) ⇌ Flavin adenine dinucleotide reduced + Trans-Hex-2-enoyl-CoA | cytosol | 1.3.99.3 | NC_014370_1_1113 | -
Acyl-CoA dehydrogenase (decanoyl-CoA) | Decanoyl-CoA (n-C10:0CoA) + Flavin adenine dinucleotide oxidized ⇌ Trans-Dec-2-enoyl-CoA + Flavin adenine dinucleotide reduced | cytosol | 1.3.99.3 | NC_014370_1_1113 | -
Acyl-CoA dehydrogenase (dodecanoyl-CoA) | Dodecanoyl-CoA (n-C12:0CoA) + Flavin adenine dinucleotide oxidized → Trans-Dodec-2-enoyl-CoA + Flavin adenine dinucleotide reduced | cytosol | 1.3.99.3 | NC_014370_1_1113 | -
3-hydroxyacyl-CoA dehydratase (3-hydroxydodecanoyl-CoA) | (S)-3-Hydroxydodecanoyl-CoA ⇌ Trans-Dodec-2-enoyl-CoA + H2O | cytosol | 4.2.1.74 | - | -
Acyl-CoA dehydrogenase (tetradecanoyl-CoA) | Flavin adenine dinucleotide oxidized + Tetradecanoyl-CoA (n-C14:0CoA) ⇌ Flavin adenine dinucleotide reduced + Trans-Tetradec-2-enoyl-CoA | cytosol | 1.3.99.3 | NC_014370_1_1113 | -
3-cis-2-trans-enoyl-CoA isomerase | Tetradecenoyl-CoA (n-C14:1CoA) ⇌ Trans-Tetradec-2-enoyl-CoA | cytosol | 5.3.3.8 | - | -
Acyl-CoA dehydrogenase (hexadecanoyl-CoA) | Flavin adenine dinucleotide oxidized + Palmitoyl-CoA (n-C16:0CoA) ⇌ Flavin adenine dinucleotide reduced + Trans-Hexadec-2-enoyl-CoA | cytosol | 1.3.99.3 | NC_014370_1_1113 | -
3-cis-2-trans-enoyl-CoA isomerase | Hexadecenoyl-CoA (n-C16:1CoA) ⇌ Trans-Hexadec-2-enoyl-CoA | cytosol | 5.3.3.8 | - | -
Acyl-CoA dehydrogenase (octadecanoyl-CoA) | Flavin adenine dinucleotide oxidized + Stearoyl-CoA (n-C18:0CoA) ⇌ Flavin adenine dinucleotide reduced + Trans-Octadec-2-enoyl-CoA | cytosol | - | NC_014370_1_1113 | -
3-hydroxyacyl-CoA dehydrogenase (3-oxododecanoyl-CoA) | 3-Oxododecanoyl-CoA + H+ + Nicotinamide adenine dinucleotide - reduced ⇌ (S)-3-Hydroxydodecanoyl-CoA + Nicotinamide adenine dinucleotide | cytosol | 1.1.1.35 | - | -
CDP-Diacylglycerol pyrophostatase (Ecoli) | H2O + 0.02 CDPdiacylglycerol (E coli) → CMP + 2 H+ + 0.02 Phosphatidate (E.coli) | cytosol | - | - | -
CDP-Diacylglycerol synthetase (Ecoli) | CTP + H+ + 0.02 Phosphatidate (E.coli) ⇌ Diphosphate + 0.02 CDPdiacylglycerol (E coli) | cytosol | - | NC_014370_1_1071 | -

Subsystem: Membrane Lipid Metabolism